Pathway: RNA degradation - Enterobacter sp. HNDS-6
KEGG pathway enth03018
Organism: Enterobacter sp. HNDS-6 (Prokaryotes > Bacteria > Enterobacteria > Enterobacter)
Derived from the reference map by orthology, which does not show that the pathway is active here.
Only part of this genome's gene assignments is listed here.
Class: Genetic Information Processing > Folding, sorting and degradation

Genes
* pfkA (ABFI50_08675): 6-phosphofructokinase 1 [K00850; EC 2.7.1.11]
* ppk1 (ABFI50_03250): polyphosphate kinase [K00937; EC 2.7.4.1]
* rho (ABFI50_08360): transcription termination factor Rho [K03628]
* recQ (ABFI50_08195): ATP-dependent DNA helicase RecQ [K03654; EC 5.6.2.4]
* rhlB (ABFI50_08370): ATP-dependent RNA helicase RhlB [K03732; EC 5.6.2.7]
* dnaK (ABFI50_12465): molecular chaperone DnaK [K04043]
* groL (ABFI50_10975): chaperonin GroEL [K04077; EC 5.6.1.7]
* rhlE (ABFI50_15905): ATP-dependent RNA helicase RhlE [K11927; EC 5.6.2.7]
* ppk2 (ABFI50_20470): polyphosphate kinase [K22468; EC 2.7.4.34]
